1950563.0 (lanl/friendlyNets): Glycolysis / Gluconeogenesis
Organism: Bacteroidales bacterium UBA4298
14 reactions and 26 genes.
The model file names no subsystems; reactions are grouped by the subsystem or pathway that their identifiers have in BiGG, VMH, KEGG or MetaCyc, so a group may be only a fragment of its pathway.

1. ATP:oxaloacetate carboxy-lyase (transphosphorylating;phosphoenolpyruvate-forming) (rxn00247_c0), EC 4.1.1.49
   Oxaloacetate + ATP → CO2 + Phosphoenolpyruvate + ADP  (cytosol)
   Genes: MDA3822861.1

2. 2-phospho-D-glycerate hydro-lyase (phosphoenolpyruvate-forming) (rxn00459_c0), EC 4.2.1.11
   2-Phospho-D-glycerate ⇌ H2O + Phosphoenolpyruvate  (cytosol)
   Genes: MDA3821016.1

3. GTP:oxaloacetate carboxy-lyase (adding GTP;phosphoenolpyruvate-forming) (rxn00305_c0), EC 4.1.1.32
   Oxaloacetate + GTP → CO2 + GDP + Phosphoenolpyruvate  (cytosol)
   Genes: MDA3821823.1

4. (S)-Lactate:NAD+ oxidoreductase (rxn00499_c0), EC 1.1.1.27
   NAD + L-Lactate ⇌ NADH + Pyruvate + H+  (cytosol)
   Genes: MDA3822719.1

5. ATP:pyruvate 2-O-phosphotransferase (rxn00148_c0), EC 2.7.1.40
   ATP + Pyruvate → ADP + Phosphoenolpyruvate + H+  (cytosol)
   Genes: MDA3821695.1

6. pyruvate:thiamin diphosphate acetaldehydetransferase (decarboxylating) (rxn00011_c0), EC 1.2.4.1, 2.2.1.6, 4.1.1.1
   Pyruvate + TPP + H+ → 2-Hydroxyethyl-ThPP + CO2  (cytosol)
   Genes: MDA3824012.1 and (MDA3821356.1 or MDA3821849.1 or MDA3824011.1)

7. pyruvate:ferredoxin 2-oxidoreductase (CoA-acetylating) (rxn13974_c0), EC 1.2.7.-, 1.2.7.1
   CoA + Pyruvate + 2 Oxidizedferredoxin → CO2 + Acetyl-CoA + H+ + 2 Reducedferredoxin  (cytosol)
   Genes: MDA3822328.1 or MDA3822325.1 or MDA3822326.1

8. 2-Phospho-D-glycerate 2,3-phosphomutase (rxn01106_c0), EC 5.4.2.1, 5.4.2.11, 5.4.2.12
   2-Phospho-D-glycerate ⇌ 3-Phosphoglycerate  (cytosol)
   Genes: MDA3824223.1 or MDA3821491.1

9. ATP:3-phospho-D-glycerate 1-phosphotransferase (rxn01100_c0), EC 2.7.2.3
   3-Phosphoglycerate + ATP ⇌ 1,3-Bisphospho-D-glycerate + ADP  (cytosol)
   Genes: MDA3822579.1

10. Ethanol:NAD+ oxidoreductase (rxn00543_c0), EC 1.1.1.1, 1.1.1.71
   Ethanol + NAD ⇌ NADH + H+ + Acetaldehyde  (cytosol)
   Genes: MDA3821900.1 or MDA3821302.1 or MDA3823332.1 or MDA3824282.1

11. Acetaldehyde:NAD+ oxidoreductase (rxn00506_c0), EC 1.2.1.3, 1.2.1.5
   H2O + NAD + Acetaldehyde → NADH + Acetate + 2 H+  (cytosol)
   Genes: MDA3824290.1

12. Acetate:CoA ligase (ADP-forming) (rxn00172_c0), EC 6.2.1.13
   Acetate + ATP + CoA → ADP + Phosphate + Acetyl-CoA  (cytosol)
   Genes: MDA3823633.1 or MDA3822286.1

13. Acetaldehyde:NADP+ oxidoreductase (rxn00507_c0), EC 1.2.1.3, 1.2.1.4, 1.2.1.5
   H2O + NADP + Acetaldehyde ⇌ NADPH + Acetate + 2 H+  (cytosol)
   Genes: MDA3821123.1

14. D-glucose 1-epimerase (rxn01171_c0), EC 5.1.3.3
   D-Glucose ⇌ beta-D-Glucose  (cytosol)
   Genes: MDA3821354.1 or MDA3821352.1 or MDA3823710.1